EMBL GEMs Achromobacter xylosoxidans NCTC10807: Alanine and Aspartate Metabolism
Organism: Achromobacter xylosoxidans NCTC10807
11 reactions and 19 genes.
The model file names no subsystems; reactions are grouped by the subsystem or pathway that their identifiers have in BiGG, VMH, KEGG or MetaCyc, so a group may be only a fragment of its pathway.

1. Alanine racemase, EC 5.1.1.1
   L-Alanine ⇌ D-Alanine  (cytosol)
   Genes: alr

2. D-Amino acid dehydrogenase, EC 1.4.99.1
   D-Alanine + FAD + H2O → FADH2 + Ammonium + Pyruvate  (cytosol)
   Genes: I6I48_RS19075

3. L-alanine transaminase, EC 2.6.1.2
   2-Oxoglutarate + L-Alanine ⇌ L-Glutamate + Pyruvate  (cytosol)
   Genes: alaC or I6I48_RS02495 or WP_020926685.1

4. Aspartate transaminase, EC 2.6.1.1
   2-Oxoglutarate + L-Aspartate ⇌ L-Glutamate + Oxaloacetate  (cytosol)
   Genes: I6I48_RS21685 or WP_006389559.1 or I6I48_RS03505 or I6I48_RS02625 or WP_020926685.1 or WP_024067671.1 or I6I48_RS00370

5. E L-alanine-alpha-keto acid aminotransferase, EC 2.6.1.12
   L-Alanine + Oxaloacetate ⇌ L-Aspartate + Pyruvate  (cytosol)
   Genes: WP_024067786.1

6. Asparagine synthase (glutamine-hydrolysing), EC 6.3.5.4
   L-Aspartate + ATP + L-Glutamine + H2O → AMP + L-Asparagine + L-Glutamate + H+ + Diphosphate  (cytosol)
   Genes: WP_006385894.1 or WP_006389697.1 or WP_006389716.1

7. L-asparaginase, EC 3.5.1.38
   L-Asparagine + H2O → L-Aspartate + Ammonium  (cytosol)
   Genes: WP_024068129.1 or WP_024070802.1

8. Asparagine synthetase, EC 6.3.1.1
   L-Aspartate + ATP + Ammonium → AMP + L-Asparagine + H+ + Diphosphate  (cytosol)
   Genes: WP_024070802.1

9. L-aspartate oxidase, EC 1.4.3.2
   L-Aspartate + H2O + O2 → Hydrogen peroxide + Ammonium + Oxaloacetate  (cytosol)
   Genes: WP_024067464.1

10. Aspartate semialdehyde dehydrogenase  irreversible, EC 1.2.1.11
   4-Phospho-L-aspartate + H+ + NADPH → L-Aspartate 4-semialdehyde + NADP+ + Phosphate  (cytosol)
   Genes: asd

11. L-asparaginase, EC 3.5.1.38
   L-Asparagine + H2O → L-Aspartate + Ammonium  (periplasm)
   Genes: WP_024070802.1